AGORA2 Clostridium perfringens F262: Galactose metabolism
Organism: Clostridium perfringens F262
9 reactions and 22 genes.

reaction | equation | compartment | EC | gene rule | PMID
DDPGALA: 2-dehydro-3-deoxy-6-phosphogalactonate aldolase | 2-Dehydro-3-deoxy-D-galactonate 6-phosphate <-> Glyceraldehyde 3-phosphate + Pyruvate | cytosol | 4.1.2.21 | HA1_RS06510 | -
TGBPA: Tagatose-bisphosphate aldolase | D-Tagatose 1,6-biphosphate <-> Dihydroxyacetone phosphate + Glyceraldehyde 3-phosphate | cytosol | 4.1.2.40 | HA1_RS14920 | -
KLGH: 3-Ketolactose galactohydrolase | 3-Ketolactose + H2O <-> 3-Keto-beta-D-galactose + beta D-glucose | cytosol | - | HA1_RS07565 or WP_050881112.1 or HA1_RS00835 or WP_003481330.1 or HA1_RS03835 or HA1_RS05950 or WP_003480502.1 or HA1_RS04120 | -
LACZ: b-galactosidase | H2O + Lactose -> D-Galactose + D-glucose | cytosol | 3.2.1.23 | (HA1_RS04120 or WP_003480502.1 or HA1_RS05950 or HA1_RS03835 or WP_003481330.1 or WP_050881112.1 or HA1_RS00835 or HA1_RS07565) or (HA1_RS04120 or WP_003480502.1 or HA1_RS05950 or HA1_RS03835 or WP_003481330.1 or WP_050881112.1 or HA1_RS00835 or HA1_RS07565) | -
GALK: Galactokinase | ATP + D-Galactose -> ADP + D-galactopyranose 1-phosphate + H+ | cytosol | 2.7.1.6 | HA1_RS07940 or WP_003465923.1 | -
GALT: Galactose-1-Phosphate Uridylyltransferase | D-galactopyranose 1-phosphate + H+ + UTP <-> Diphosphate + UDP-D-galactose(2-) | cytosol | 2.7.7.10, 2.7.7.64 | WP_003481404.1 or HA1_RS07945 | -
UDPG4E: UDPglucose 4-Epimerase | UDPglucose <-> UDP-D-galactose(2-) | cytosol | 5.1.3.2 | HA1_RS02490 or WP_003480209.1 or HA1_RS07060 or HA1_RS01440 | -
UGLT: UDPglucose-Hexose-1-Phosphate Uridylyltransferase | D-galactopyranose 1-phosphate + UDPglucose <-> D-Glucose 1-phosphate + UDP-D-galactose(2-) | cytosol | 2.7.7.12 | - | -
GALU: UTP-Glucose-1-Phosphate Uridylyltransferase | D-Glucose 1-phosphate + H+ + UTP <-> Diphosphate + UDPglucose | cytosol | 2.7.7.9 | WP_003480203.1 or HA1_RS02495 or galU or HA1_RS02475 | -